Methanol metabolism in Komagataella phaffii GS115
Subsystem of P. pastoris model iMT1026 v3 (Ampholyt/ppa-yli-comparison), a genome-scale metabolic model of Komagataella phaffii GS115. It holds 8 reactions and 13 genes.

1. superoxide dismutase (SPODM), EC 1.15.1.1
   2 H+ + 2 Superoxide anion => Oxygen + H2O2  (cytosol)
   Genes: PAS_chr4_0786 or PAS_chr1-1_0275

2. superoxide dismutase (SPODMm), EC 1.15.1.1
   2 H+ + 2 Superoxide anion => H2O2 + Oxygen  (mitochondria)
   Genes: PAS_chr2-1_0230 or PAS_chr1-4_0071 or PAS_chr4_0788 or PAS_chr1-1_0275

3. catalase (CATp), EC 1.11.1.6
   2 H2O2 => Oxygen + 2 H2O  (peroxisome)
   Genes: PAS_chr2-2_0131

4. Alcohol oxidase (AOD), EC 1.1.3.13
   Oxygen + Methanol => H2O2 + Formaldehyde  (peroxisome)
   Genes: PAS_chr4_0821 or PAS_chr4_0152

5. Dihydroxyacetone synthase (DAS), EC 2.2.1.3
   Formaldehyde + D-Xylulose 5-phosphate => Glyceraldehyde 3-phosphate + Dihydroxyacetone  (peroxisome)
   Genes: PAS_chr3_0832 or PAS_chr3_0834

6. formaldehyde dehydrogenase (FALDH2), EC 1.1.1.284
   NAD+ + S-(Hydroxymethyl)glutathione => H+ + NADH + S-Formylglutathione  (cytosol)
   Genes: PAS_chr3_1028

7. S-Formylglutathione hydralase (SFGTH), EC 3.1.2.12
   H2O + S-Formylglutathione <=> H+ + Reduced glutathione + Formate  (cytosol)
   Genes: PAS_chr3_0867

8. formaldehyde glutathione ligase (spontaneous) (FALGTHLs), EC 4.4.1.22
   Reduced glutathione + Formaldehyde => S-(Hydroxymethyl)glutathione  (cytosol)
   Genes: PAS_chr2-1_0313